Exchange and demand reactions in an organism or community that the file does not name
Subsystem of Shewanella_sp_A9_bc55_testmultiplegenomes (TheMEMOLab/SalmonMicrobialGenomeAtlas_SMGA), a genome-scale metabolic model of an organism or community that the file does not name. It holds 5 reactions.

Boundary reactions, cytosol, both ways: S-Adenosyl-4-methylthio-2-oxobutanoate.
Boundary reactions, extracellular space, both ways: Methane; Enterochelin; Fe-enterobactin; Tungstate.